Threonine and Lysine Metabolism in an organism or community that the file does not name
Subsystem of SRR9220019.asm1 (Gibbons-Lab/2021_microbiome_course_data), a genome-scale metabolic model of an organism or community that the file does not name. It holds 18 reactions and 31 genes.
The model file names no subsystems; reactions are grouped by the subsystem or pathway that their identifiers have in BiGG, VMH, KEGG or MetaCyc, so a group may be only a fragment of its pathway.

1. Aminopropanol dehydrogenase reversible (APPLDHr), EC 1.1.1.75, 2.3.1.37
   Aminoacetone + H+ + Nicotinamide adenine dinucleotide - reduced <=> 1-Aminopropan-2-ol + Nicotinamide adenine dinucleotide  (cytosol)
   Genes: k141_77_80

2. Aspartate kinase (ASPK), EC 2.7.2.4
   L-Aspartate + ATP <=> 4-Phospho-L-aspartate + ADP  (cytosol)
   Genes: k141_48_20 or k141_77_73 or k141_84_30

3. Aspartate-semialdehyde dehydrogenase (ASAD), EC 1.2.1.11
   L-Aspartate 4-semialdehyde + Nicotinamide adenine dinucleotide phosphate + Phosphate <=> 4-Phospho-L-aspartate + H+ + Nicotinamide adenine dinucleotide phosphate - reduced  (cytosol)
   Genes: k141_23_100 or k141_75_69

4. L-allo-threonine dehydrogenase (ATHRDHr), EC 1.1.1.381
   L-Allo-threonine + Nicotinamide adenine dinucleotide phosphate <=> L-2-Amino-3-oxobutanoate + H+ + Nicotinamide adenine dinucleotide phosphate - reduced  (cytosol)
   Genes: k141_44_8

5. Homoserine dehydrogenase (NADPH) (HSDy), EC 1.1.1.3
   L-Homoserine + Nicotinamide adenine dinucleotide phosphate <=> L-Aspartate 4-semialdehyde + H+ + Nicotinamide adenine dinucleotide phosphate - reduced  (cytosol)
   Genes: k141_77_73 or k141_84_30

6. Dihydrodipicolinate synthase (DHDPS)
   L-Aspartate 4-semialdehyde + Pyruvate => 2,3-Dihydrodipicolinate + 2 H2O + H+  (cytosol)
   Genes: k141_29_250

7. Dihydrodipicolinate reductase (NADPH) (DHDPRy), EC 1.3.1.26
   2,3-Dihydrodipicolinate + H+ + Nicotinamide adenine dinucleotide phosphate - reduced => Nicotinamide adenine dinucleotide phosphate + 2,3,4,5-Tetrahydrodipicolinate  (cytosol)
   Genes: k141_84_58

8. Tetrahydrodipicolinate succinylase (THDPS), EC 2.3.1.117
   H2O + Succinyl-CoA + 2,3,4,5-Tetrahydrodipicolinate => Coenzyme A + N-Succinyl-2-L-amino-6-oxoheptanedioate  (cytosol)
   Genes: k141_100_58 or k141_84_187

9. Succinyldiaminopimelate transaminase (SDPTA), EC 2.6.1.17
   2-Oxoglutarate + N-Succinyl-LL-2,6-diaminoheptanedioate <=> L-Glutamate + N-Succinyl-2-L-amino-6-oxoheptanedioate  (cytosol)
   Genes: k141_23_174 or k141_27_140 or k141_29_41 or k141_37_222 or k141_49_40 or k141_75_115 or k141_76_506

10. Homoserine kinase (HSK), EC 2.7.1.39
   ATP + L-Homoserine => ADP + H+ + O-Phospho-L-homoserine  (cytosol)
   Genes: k141_84_31

11. Threonine synthase (THRS), EC 4.2.3.1
   H2O + O-Phospho-L-homoserine => Phosphate + L-Threonine  (cytosol)
   Genes: k141_84_32

12. Threonine aldolase (THRA), EC 4.1.2.48, 4.1.2.5
   L-Threonine => Acetaldehyde + Glycine  (cytosol)
   Genes: k141_26_13 or k141_29_327

13. Phospho-L-threonine phosphatase (periplasmic) (PTHRpp), EC 3.1.3
   H2O + L-Threonine O-3-phosphate => Phosphate + L-Threonine  (periplasm)
   Genes: k141_113_113 or k141_48_50

14. Succinyl-diaminopimelate desuccinylase (SDPDS), EC 3.5.1.18
   H2O + N-Succinyl-LL-2,6-diaminoheptanedioate => LL-2,6-Diaminoheptanedioate + Succinate  (cytosol)
   Genes: k141_29_243 or k141_76_283

15. Diaminopimelate epimerase (DAPE), EC 5.1.1.7
   LL-2,6-Diaminoheptanedioate <=> Meso-2,6-Diaminoheptanedioate  (cytosol)
   Genes: k141_53_40

16. Diaminopimelate decarboxylase (DAPDC), EC 4.1.1.20
   Meso-2,6-Diaminoheptanedioate + H+ => CO2 + L-Lysine  (cytosol)
   Genes: k141_76_332

17. Lysine decarboxylase (LYSDC), EC 4.1.1.18
   H+ + L-Lysine => 1,5-Diaminopentane + CO2  (cytosol)
   Genes: k141_48_114 or k141_48_129 or k141_84_208

18. L-allo-Threonine Aldolase (THRA2)
   L-Allo-threonine => Acetaldehyde + Glycine  (cytosol)
   Genes: k141_26_13 or k141_29_327